5,6-dimethylbenzimidazole biosynthesis I (aerobic) in an organism or community that the file does not name
Subsystem of filtered-Reactions.tbl (DriesClose/Validation-PaRMMoSaHN), a genome-scale metabolic model of an organism or community that the file does not name. It holds 3 reactions and 2 genes.

1. ATP:riboflavin 5'-phosphotransferase (rxn00392_c0), EC 2.7.1.26
   Riboflavin + ATP => H+ + ADP + FMN  (cytosol)
   Genes: EGBHEG_19700

2. FMNH2:NAD+ oxidoreductase (rxn03974_c0), EC 1.5.1.39
   2 H+ + NADH + FMN => NAD + FMNH2  (cytosol)
   Genes: EGBHEG_05140

3. FMNH2:NADP+ oxidoreductase (rxn03975_c0), EC 1.5.1.39
   2 H+ + NADPH + FMN => NADP + FMNH2  (cytosol)
   Genes: EGBHEG_05140

Genes: EGBHEG_19700, EGBHEG_05140